Organism: Neisseria meningitidis Z2491
Category: Metabolite Pathway / Metabolic
Propagated by homology from SMP0000854

## Summary
Beta-D-glucuronosides, D-glucuronate and D-fructuronate can be used as a source of carbon for E.coli. They are imported into E.coli's periplasmic space by membrane-associated protein (UidC/gusC), and are further imported into cytoplasm by hydrogen symporter. Beta-glucuronides undergoes hydrolysis by beta-D-glucuronidase to form D-glucuronate. D-glucuronate is isomerized by D-glucuronate isomerase to form D-fructuronate. D-fructuronate is further reduced to D-mannonate by D-mannonate oxidoreductase. D-mannonate dehydratase dehydrated to yield 2-dehydro-3-deoxy-D-gluconate. At this point, a common enzyme, 2-keto-3-deoxygluconokinase, phosphorylates 2-dehydro-3-deoxy-D-gluconate to yield 2-dehydro-3-deoxy-D-gluconate-6-phosphate. This product is then process by KHG/KDPG aldolase which in turn produces D-Glyceraldehyde 3-phosphate and Pyruvic Acid which then go into their respective sub pathways: glycolysis and pyruvate dehydrogenase. The pathway can also start from 3 other points: a hydrogen ion symporter (gluconate/fructuronate transporter GntP) of D-fructuronate, a hydrogen ion symporter (Hexuronate transporter) of aldehydo-D-galacturonate that spontaneously turns into D-tagaturonate. This compound can also be obtained by the reaction of aldehydo-L-galactonate with a NAD dependent l-galactonate oxidoreductase resulting in the release of NADH, hydrogen ion. Tagaturonate then undergoes an NADH-dependent reduction to D-altronate through an altronate oxidoreductase. D-altronate undergoes dehydration to yield 2-dehydro-3-deoxy-D-gluconate, the third and last point where the reaction can start from a hydrogen symporter of a 2-dehydro-3-deoy-D-gluconate.

Pathway: Hexuronide and Hexuronate Degradation (SMP0440204)